AGORA2 Enterococcus faecium 109 A1: Pyrimidine synthesis
Organism: Enterococcus faecium 109 A1
22 reactions and 16 genes.

- 2 ATP + L-glutamine + H2O + Bicarbonate -> 2 ADP + Carbamoyl phosphate + L-glutamate + 2 H+ + phosphate in the cytosol. Carbamoyl-Phosphate Synthase (Glutamine-Hydrolysing) (EC 6.3.5.5), encoded by 1157416.3.1212_4.peg or 1157416.3.1213_1.peg.
- L-aspartate + Carbamoyl phosphate -> N-Carbamoyl-L-aspartate + H+ + phosphate in the cytosol. aspartate carbamoyltransferase (EC 2.1.3.2), encoded by 1157416.3.1210_5.peg.
- (S)-dihydroorotate + H2O <-> N-Carbamoyl-L-aspartate + H+ in the cytosol. Dihydroorotase (EC 3.5.2.3), encoded by 1157416.3.1211_6.peg.
- ATP + L-glutamine + H2O + UTP -> ADP + CTP + L-glutamate + 2 H+ + phosphate in the cytosol. CTP Synthase (Glutamine) (EC 6.3.4.2), encoded by 1157416.3.2334_19.peg.
- (S)-dihydroorotate + Fumarate -> Orotate + Succinate in the cytosol. Fumarate dependent DHORD (EC 1.3.98.1), encoded by 1157416.3.1289_9.peg.
- Orotate + 5-Phospho-alpha-D-ribose 1-diphosphate -> Orotidine 5-phosphate + Diphosphate in the cytosol. Orotidine-5-phosphate pyrophosphate phosphoribosyltransferase (EC 2.4.2.10), encoded by 1157416.3.1217_13.peg.
- H+ + Orotidine 5-phosphate -> CO2 + UMP in the cytosol. Orotidine-5-Phosphate Decarboxylase (EC 4.1.1.23), encoded by 1157416.3.1216_14.peg.
- ATP + Uridine -> ADP + H+ + UMP in the cytosol. Uridine Kinase (ATP:Uridine) (EC 2.7.1.213, 2.7.1.48), encoded by SCW_RS04110.
- Cytidine + dCTP -> CMP + dCDP + H+ in the cytosol. cytidine kinase (dCTP:Cytidine) (EC 2.7.1.48), encoded by SCW_RS04110.
- Cytidine + dUTP -> CMP + dUDP + H+ in the cytosol. cytidine kinase (dUTP:Cytidine) (EC 2.7.1.48), encoded by SCW_RS04110.
- Cytidine + dATP -> CMP + dADP + H+ in the cytosol. cytidine kinase (dATP:Cytidine) (EC 2.7.1.48), encoded by SCW_RS04110.
- Cytidine + dGTP -> CMP + dGDP + H+ in the cytosol. cytidine kinase (dGTP:Cytidine) (EC 2.7.1.48), encoded by SCW_RS04110.
- Cytidine + dTTP -> CMP + dTDP + H+ in the cytosol. cytidine kinase (dTTP:Cytidine) (EC 2.7.1.48), encoded by SCW_RS04110.
- GTP + Uridine -> GDP + H+ + UMP in the cytosol. uridine kinase (GTP:Uridine) (EC 2.7.1.48), encoded by SCW_RS04110.
- ITP(3-) + Uridine -> H+ + IDP(3-) + UMP in the cytosol. uridine kinase (ITP:Uridine) (EC 2.7.1.48), encoded by SCW_RS04110.
- Uridine + UTP -> H+ + UDP + UMP in the cytosol. uridine kinase (UTP:Uridine) (EC 2.7.1.48), encoded by SCW_RS04110.
- dCTP + Uridine -> dCDP + H+ + UMP in the cytosol. uridine kinase (dCTP:Uridine) (EC 2.7.1.48), encoded by SCW_RS04110.
- dUTP + Uridine -> dUDP + H+ + UMP in the cytosol. uridine kinase (dUTP:Uridine) (EC 2.7.1.48), encoded by SCW_RS04110.
- dATP + Uridine -> dADP + H+ + UMP in the cytosol. uridine kinase (dATP:Uridine) (EC 2.7.1.48), encoded by SCW_RS04110.
- dGTP + Uridine -> dGDP + H+ + UMP in the cytosol. uridine kinase (dGTP:Uridine) (EC 2.7.1.48), encoded by SCW_RS04110.
- dTTP + Uridine -> dTDP + H+ + UMP in the cytosol. uridine kinase (dTTP:Uridine) (EC 2.7.1.48), encoded by SCW_RS04110.
- alpha-D-Ribose 5-phosphate + uracil <-> H2O + Pseudouridine 5-phosphate in the cytosol. yUMP synthetase (EC 4.2.1.70), encoded by (SCW_RS10605 and (SCW_RS04485 or SCW_RS03705)) or unknown genes and (SCW_RS06680 or SCW_RS04100) and SCW_RS08000 and SCW_RS09225).

Genes: 1157416.3.1210_5.peg, 1157416.3.1212_4.peg, 1157416.3.1213_1.peg, 1157416.3.2334_19.peg, 1157416.3.1289_9.peg, 1157416.3.1211_6.peg, 1157416.3.1216_14.peg, 1157416.3.1217_13.peg, SCW_RS04110, SCW_RS10605, SCW_RS04485, SCW_RS03705, SCW_RS06680, SCW_RS04100, SCW_RS08000, SCW_RS09225